Aminobenzoate degradation in Gardnerella vaginalis
Subsystem of 2702.442 (emmamglass/bacterialvaginosis_interactions), a genome-scale metabolic model of Gardnerella vaginalis. It holds 4 reactions and 5 genes.
The model file names no subsystems; reactions are grouped by the subsystem or pathway that their identifiers have in BiGG, VMH, KEGG or MetaCyc, so a group may be only a fragment of its pathway.
The model names genes by KEGG entries, such as vei:Veis_0353. These are probably homologs, not this organism's own genes.

reaction | equation | compartment | EC | gene rule | PMID
Acylamide aminohydrolase | Benzamide + H2O → NH3 + Benzoate | cytosol | 3.5.1.4 | vei:Veis_0353 or lagg:B0E33_10030 | -
nitrosobenzene:NADP+ oxidoreductase | Nitrobenzol + NADPH + H+ ⇌ Nitrosobenzene + H2O + NADP | cytosol | 1.7.1.- | ag:AAK26512 | -
hydroxylaminobenzene:NADP+ oxidoreductase | NADPH + H+ + Nitrosobenzene ⇌ N-Hydroxyarylamine + NADP | cytosol | 1.7.1.- | ag:AAK26512 | -
vanillin:NAD oxidoreductase | Vanillin + H2O + NAD ⇌ Vanillate + NADH + 2 H+ | cytosol | 1.2.1.67 | pstg:E8M01_18255 or phr:C6569_00880 | -